Biosynthesis of nucleotide sugars - Arthrobacter sp. ERGS1:01
KEGG pathway are01250
Organism: Arthrobacter sp. ERGS1:01 (Prokaryotes > Bacteria > Actinomycetota > Arthrobacter)
Derived from the reference map by orthology, which does not show that the pathway is active here.
Class: Pathway map

[UDP-MurNAc biosynthesis, Fru-6P => UDP-MurNAc (module M00995, complete in this genome)]
1. D-Fructose 6-phosphate => D-Glucosamine 6-phosphate. L-Glutamine + D-Fructose 6-phosphate <=> L-Glutamate + D-Glucosamine 6-phosphate (R00768, EC 2.6.1.16). Catalysed by glutamine---fructose-6-phosphate transaminase (isomerizing): AL755_18550.
2. D-Glucosamine 6-phosphate => alpha-D-Glucosamine 1-phosphate. alpha-D-Glucosamine 1-phosphate <=> D-Glucosamine 6-phosphate (R02060, EC 5.4.2.10). Catalysed by phosphoglucosamine mutase: AL755_18570.
3. alpha-D-Glucosamine 1-phosphate => N-Acetyl-alpha-D-glucosamine 1-phosphate. Acetyl-CoA + alpha-D-Glucosamine 1-phosphate <=> CoA + N-Acetyl-alpha-D-glucosamine 1-phosphate (R05332, EC 2.3.1.157). Catalysed by bifunctional UDP-N-acetylglucosamine pyrophosphorylase / glucosamine-1-phosphate N-acetyltransferase: glmU (AL755_06025).
4. N-Acetyl-alpha-D-glucosamine 1-phosphate => UDP-N-acetyl-alpha-D-glucosamine. UTP + N-Acetyl-alpha-D-glucosamine 1-phosphate <=> Diphosphate + UDP-N-acetyl-alpha-D-glucosamine (R00416, EC 2.7.7.23). Catalysed by bifunctional UDP-N-acetylglucosamine pyrophosphorylase / glucosamine-1-phosphate N-acetyltransferase: glmU.
5. UDP-N-acetyl-alpha-D-glucosamine => UDP-N-acetyl-3-(1-carboxyvinyl)-D-glucosamine. Phosphoenolpyruvate + UDP-N-acetyl-alpha-D-glucosamine <=> UDP-N-acetyl-3-(1-carboxyvinyl)-D-glucosamine + Orthophosphate (R00660, EC 2.5.1.7). Catalysed by UDP-N-acetylglucosamine 1-carboxyvinyltransferase: AL755_15080, AL755_20605.
6. UDP-N-acetyl-3-(1-carboxyvinyl)-D-glucosamine => UDP-N-acetylmuramate. UDP-N-acetylmuramate + NAD+ <=> UDP-N-acetyl-3-(1-carboxyvinyl)-D-glucosamine + NADH + H+ (R03191, EC 1.3.1.98). Catalysed by UDP-N-acetylmuramate dehydrogenase: AL755_18990. Alternatively: UDP-N-acetylmuramate + NADP+ <=> UDP-N-acetyl-3-(1-carboxyvinyl)-D-glucosamine + NADPH + H+ (R03192, EC 1.3.1.98). Catalysed by UDP-N-acetylmuramate dehydrogenase: AL755_18990.

[UDP-Glc biosynthesis, Glc => UDP-Glc (module M00549, complete in this genome)]
1. alpha-D-Glucose => alpha-D-Glucose 6-phosphate. ATP + alpha-D-Glucose <=> ADP + alpha-D-Glucose 6-phosphate (R01786, EC 2.7.1.2). Catalysed by glucokinase: AL755_02355, AL755_05180, AL755_06730, AL755_08155. Alternatively: Polyphosphate + alpha-D-Glucose <=> Polyphosphate + alpha-D-Glucose 6-phosphate (R02189, EC 2.7.1.63). Catalysed by polyphosphate glucokinase: AL755_06500, AL755_08340.
2. alpha-D-Glucose 6-phosphate => D-Glucose 1-phosphate. D-Glucose 1-phosphate <=> alpha-D-Glucose 6-phosphate (R00959, EC 5.4.2.2). Catalysed by phosphoglucomutase: AL755_00640.
3. D-Glucose 1-phosphate => UDP-glucose. UTP + D-Glucose 1-phosphate <=> Diphosphate + UDP-glucose (R00289, EC 2.7.7.9). Catalysed by UTP--glucose-1-phosphate uridylyltransferase: AL755_18220.

[dTDP-L-Rha biosynthesis, Glc-1P => dTDP-L-Rha (module M00793, complete in this genome)]
1. D-Glucose 1-phosphate => dTDP-glucose. dTTP + D-Glucose 1-phosphate <=> Diphosphate + dTDP-glucose (R02328, EC 2.7.7.24). Catalysed by glucose-1-phosphate thymidylyltransferase: AL755_06160.
2. dTDP-glucose => dTDP-4-oxo-6-deoxy-D-glucose. dTDP-glucose <=> dTDP-4-oxo-6-deoxy-D-glucose + H2O (R06513, EC 4.2.1.46). Catalysed by dTDP-glucose 4,6-dehydratase: AL755_06155.
3. dTDP-4-oxo-6-deoxy-D-glucose <=> dTDP-4-dehydro-beta-L-rhamnose (R06514, EC 5.1.3.13). Catalysed by dTDP-4-dehydrorhamnose 3,5-epimerase/reductase: AL755_06150.
4. dTDP-4-dehydro-beta-L-rhamnose => dTDP-L-rhamnose. dTDP-L-rhamnose + NADP+ <=> dTDP-4-dehydro-beta-L-rhamnose + NADPH + H+ (R02777, EC 1.1.1.133). Catalysed by dTDP-4-dehydrorhamnose 3,5-epimerase/reductase: AL755_06150.

[GDP-Man biosynthesis, Fru-6P => GDP-Man (module M01000, complete in this genome)]
1. D-Fructose 6-phosphate <=> D-Mannose 6-phosphate. D-Mannose 6-phosphate <=> D-Fructose 6-phosphate (R00772, EC 5.3.1.8). Catalysed by mannose-6-phosphate isomerase: AL755_05795, AL755_17955.
2. D-Mannose 6-phosphate <=> D-Mannose 1-phosphate (R01818, EC 5.4.2.8). Catalysed by phosphomannomutase: manB (AL755_02455), AL755_06315.
3. D-Mannose 1-phosphate => GDP-mannose. GTP + D-Mannose 1-phosphate <=> Diphosphate + GDP-mannose (R00885, EC 2.7.7.13). Catalysed by mannose-1-phosphate guanylyltransferase: AL755_05555.

[UDP-Gal biosynthesis, Gal => UDP-Gal (module M00554, complete in this genome)]
1. alpha-D-Galactose => alpha-D-Galactose 1-phosphate. ATP + alpha-D-Galactose <=> ADP + alpha-D-Galactose 1-phosphate (R01092, EC 2.7.1.6). Catalysed by galactokinase: AL755_05660.
2. alpha-D-Galactose 1-phosphate => UDP-alpha-D-galactose. UDP-glucose + alpha-D-Galactose 1-phosphate <=> D-Glucose 1-phosphate + UDP-alpha-D-galactose (R00955, EC 2.7.7.12). Catalysed by UDPglucose--hexose-1-phosphate uridylyltransferase: AL755_05665.

[UDP-Galf biosynthesis, UDP-Glc => UDP-Galf (module M01004, complete in this genome)]
1. UDP-glucose <=> UDP-alpha-D-galactose (R00291, EC 5.1.3.2). Catalysed by UDP-glucose 4-epimerase: AL755_16250.
2. UDP-alpha-D-galactose <=> UDP-alpha-D-galactofuranose (R00505, EC 5.4.99.9). Catalysed by UDP-galactopyranose mutase: AL755_16350.

[Further reactions]
  UDP-N-acetyl-2-amino-2-deoxy-D-glucuronate => UDP-2-acetamido-2-deoxy-alpha-D-ribo-hex-3-uluronate. UDP-N-acetyl-2-amino-2-deoxy-D-glucuronate + NAD+ <=> UDP-2-acetamido-2-deoxy-alpha-D-ribo-hex-3-uluronate + NADH + H+ (R10140, EC 1.1.1.335). Catalysed by UDP-N-acetyl-2-amino-2-deoxyglucuronate dehydrogenase: AL755_16035.
  UDP-2-acetamido-3-amino-2,3-dideoxy-alpha-D-glucuronate => UDP-2,3-diacetamido-2,3-dideoxy-alpha-D-glucuronate. Acetyl-CoA + UDP-2-acetamido-3-amino-2,3-dideoxy-alpha-D-glucuronate <=> CoA + UDP-2,3-diacetamido-2,3-dideoxy-alpha-D-glucuronate (R10100, EC 2.3.1.201). Catalysed by UDP-2-acetamido-3-amino-2,3-dideoxy-glucuronate N-acetyltransferase: AL755_16310.
  UDP-glucose => UDP-glucuronate. UDP-glucose + H2O + 2 NAD+ <=> UDP-glucuronate + 2 NADH + 2 H+ (R00286, EC 1.1.1.22). Catalysed by UDPglucose 6-dehydrogenase: AL755_12945.
  UDP-N-acetyl-alpha-D-glucosamine <=> UDP-N-acetyl-D-mannosamine (R00420, EC 5.1.3.14). Catalysed by UDP-N-acetylglucosamine 2-epimerase (non-hydrolysing): AL755_16285.
  D-Glucose 1-phosphate => ADP-glucose. ATP + D-Glucose 1-phosphate <=> Diphosphate + ADP-glucose (R00948, EC 2.7.7.27). Catalysed by glucose-1-phosphate adenylyltransferase: AL755_11630.
  UDP-L-arabinose <=> UDP-L-arabinofuranose (R09009, EC 5.4.99.9). Catalysed by UDP-galactopyranose mutase: AL755_16350.
  D-Fructose => D-Fructose 6-phosphate. ATP + D-Fructose <=> ADP + D-Fructose 6-phosphate (R00760, EC 2.7.1.4). Catalysed by fructokinase: AL755_00540.

[Modules complete in this genome]
  UDP-Glc biosynthesis, Glc => UDP-Glc (M00549)
  UDP-Gal biosynthesis, Gal => UDP-Gal (M00554)
  dTDP-L-Rha biosynthesis, Glc-1P => dTDP-L-Rha (M00793)
  UDP-GlcNAc biosynthesis, prokaryotes, Fru-6P => UDP-GlcNAc (M00909)
  UDP-MurNAc biosynthesis, Fru-6P => UDP-MurNAc (M00995)
  UDP-Galf biosynthesis, UDP-Glc => UDP-Galf (M01004)
  GDP-Man biosynthesis, Fru-6P => GDP-Man (M01000)
